One subsystem of AGORA2 Campylobacter coli JV20, a genome-scale metabolic model of Campylobacter coli JV20, version 2.01: 8 reactions and 7 genes.

reaction | equation | compartment | EC | gene rule | PMID
3-Oxopropanoate:NADP+ oxidoreductase (decarboxylating, CoA-acetylating) | CoA + 3-oxopropanoate + NADP+ <-> H+ + Malonyl-CoA + NADPH | cytosol | - | - | -
Acetate Coenzyme A Ligase (ADP-Forming) | ATP + CoA + Propionate -> ADP + phosphate + Propanoyl-CoA | cytosol | 6.2.1.13 | 864566.3.peg.1188 or (864566.3.peg.1188 and 864566.3.peg.694) | -
2-Methylcitrate Synthase | H2O + Oxaloacetate + Propanoyl-CoA -> 2-methylcitrate(3-) + CoA + H+ | cytosol | 2.3.3.5 | 864566.3.peg.1190 | -
2-methylcitrate dehydratase | 2-methylcitrate(3-) -> (Z)-but-2-ene-1,2,3-tricarboxylate + H2O | cytosol | 4.2.1.79 | 864566.3.peg.1191 | -
2-methylisocitrate dehydratase | (Z)-but-2-ene-1,2,3-tricarboxylate + H2O -> (2S,3R)-3-hydroxybutane-1,2,3-tricarboxylate | cytosol | 4.2.1.99 | - | -
methylisocitrate lyase | (2S,3R)-3-hydroxybutane-1,2,3-tricarboxylate <-> Pyruvate + Succinate | cytosol | 4.1.3.30 | 864566.3.peg.1189 | -
Phosphate acetyltransferase | phosphate + Propanoyl-CoA -> CoA + Propanoyl phosphate | cytosol | 2.3.1.8 | 864566.3.peg.1583 | -
Propionate kinase | ADP + Propanoyl phosphate <-> ATP + Propionate | cytosol | 2.7.2.1 | 864566.3.peg.1584 | -

Subsystem: Propanoate metabolism